Streptomycin biosynthesis in Lacticaseibacillus rhamnosus
Subsystem of Lactobacillus rhamnosus strain 541_LRHA (Tjmoutinho/Lactobacillus), a genome-scale metabolic model of Lacticaseibacillus rhamnosus. It holds 5 reactions and 5 genes.
The model file names no subsystems; reactions are grouped by the subsystem or pathway that their identifiers have in BiGG, VMH, KEGG or MetaCyc, so a group may be only a fragment of its pathway.

reaction | equation | compartment | EC | gene rule | PMID
dTDP-4-dehydro-6-deoxy-D-glucose 3,5-epimerase | dTDP-4-oxo-6-deoxy-D-glucose <-> dTDP-4-oxo-L-rhamnose | cytosol | 5.1.3.13 | 47715__SBML_DOTkSBML_DOT__peg_._636 | -
1D-myo-Inositol 3-phosphate phosphohydrolase | H2O + Inositol 3-phosphate -> Phosphate + L-Inositol | cytosol | 3.1.3.25 | 47715__SBML_DOTkSBML_DOT__peg_._1977 | -
myo-Inositol:NAD+ 2-oxidoreductase | NAD + L-Inositol <-> NADH + H+ + 2-Inosose | cytosol | 1.1.1.18 | 47715__SBML_DOTkSBML_DOT__peg_._217 | -
ATP:streptomycin 6-phosphotransferase | ATP + Streptomycin <-> ADP + Streptomycin 6-phosphate | cytosol | 2.7.1.72 | 47715__SBML_DOTkSBML_DOT__peg_._2489 | -
ATP:D-glucose 6-phosphotransferase | ATP + D-Glucose <-> ADP + H+ + D-glucose-6-phosphate | cytosol | 2.7.1.1, 2.7.1.2 | 47715__SBML_DOTkSBML_DOT__peg_._433 | -